pcyn (Chenmengpin/computational-biology): Utilization of Phospholipids
Organism: an organism or community that the file does not name
3 reactions and 1 gene.

1. phosphatidylcholine-sterolO-acyltransferase (LCAT1e_16_0_18_1)
   cholesterol + phosphatidylcholine(plasmodium,C16:0,C18:1) -> (chole)sterol_ester + lysophosphatidylcholine(plasmodium,C18:1)  (cytosol)
   Genes: PCYB_112870

2. phosphatidylcholine-sterolO-acyltransferase (LCAT1e_16_0_18_2)
   cholesterol + phosphatidylcholine(plasmodium,C16:0,C18:2) -> (chole)sterol_ester + lysophosphatidylcholine(plasmodium,C18:2)  (cytosol)
   Genes: PCYB_112870

3. phosphatidylcholine-sterolO-acyltransferase (LCAT1e_16_0_20_4)
   phosphatidylcholine(plasmodium,C16:0,C20:4) + cholesterol -> (chole)sterol_ester + lysophosphatidylcholine(plasmodium,C20:4)  (cytosol)
   Genes: PCYB_112870